Path2Models BMID000000141347: Ascorbate and aldarate metabolism
Organism: Idiomarina loihiensis (strain ATCC BAA-735 / DSM 15497 / L2-TR)
3 reactions and 3 genes.
The model assigns no subsystems; reactions are grouped by the KEGG pathway of their KEGG reaction, so a group may be only a fragment of its pathway. Arrows are two-way because the pipeline did not curate directions.

reaction | equation | compartment | EC | gene rule | PMID
2,5-dioxopentanoate:NADP+ 5-oxidoreductase | H2O + NADP(+) + 2,5-dioxopentanoate <=> 2 H(+) + 2-oxoglutarate + NADPH | intracellular | 1.2.1.-, 1.2.1.26, 1.2.1.3 | IL_RS10245 [IL1993] | -
UDP-glucose:NAD+ 6-oxidoreductase | H2O + UDP-D-glucose(2-) + 2 NAD(+) <=> 3 H(+) + 2 NADH(2-) + UDP-alpha-D-glucuronate(3-) | intracellular | 1.1.1.22 | IL_RS02730 [IL0538] or MetaCyc_GI0U_538_MONOMER | -
D-Glucuronolactone:NAD+ oxidoreductase | 3 H(+) + NADH(2-) + D-glucarate <=> D-glucurono-6,3-lactone + 2 H2O + NAD(+) | intracellular | 1.2.1.3 | IL_RS10245 [IL1993] | -